One subsystem of Pantoea_sp_3_5_1 (RamanLab/Metabolic-Modelling-of-the-ISS-Microbiome), a genome-scale metabolic model of Pantoea sp. 3.5.1: 11 reactions and 14 genes.
The model file names no subsystems; reactions are grouped by the subsystem or pathway that their identifiers have in BiGG, VMH, KEGG or MetaCyc, so a group may be only a fragment of its pathway.

- NAD + Phosphate + Glyceraldehyde3-phosphate <=> NADH + H+ + 1,3-Bisphospho-D-glycerate in the cytosol. D-Glyceraldehyde-3-phosphate:NAD+ oxidoreductase(phosphorylating) (EC 1.2.1.12, 1.2.1.59), encoded by EP46_04085. Rhea 10303; KEGG R01061; MetaNetX MNXR100040.
- NAD + L-Lactate <=> NADH + Pyruvate + H+ in the cytosol. (S)-Lactate:NAD+ oxidoreductase (EC 1.1.1.27), encoded by EP46_10255. Rhea 23447; KEGG R00703; MetaNetX MNXR101040.
- ATP + Pyruvate <=> ADP + Phosphoenolpyruvate + H+ in the cytosol. ATP:pyruvate 2-O-phosphotransferase (EC 2.7.1.40), encoded by EP46_03680 and EP46_06195. Rhea 18160; KEGG R00200; MetaNetX MNXR103371.
- Pyruvate + TPP + H+ => CO2 + 2-Hydroxyethyl-ThPP in the cytosol. pyruvate:thiamin diphosphate acetaldehydetransferase (decarboxylating) (EC 1.2.4.1, 2.2.1.6, 4.1.1.1), encoded by EP46_01160. KEGG R00014; MetaNetX MNXR102428.
- TPP + Acetaldehyde <=> 2-Hydroxyethyl-ThPP in the cytosol. rxn00544 (EC 4.1.1.1), encoded by EP46_01160. KEGG R00755; MetaNetX MNXR102421.
- 2-Phospho-D-glycerate <=> 3-Phosphoglycerate in the cytosol. 2-Phospho-D-glycerate 2,3-phosphomutase (EC 5.4.2.1, 5.4.2.11, 5.4.2.12), encoded by EP46_08705. Rhea 15904; KEGG R01518; MetaNetX MNXR102547, MNXR133115.
- NAD + Ethanol <=> NADH + H+ + Acetaldehyde in the cytosol. Ethanol:NAD+ oxidoreductase (EC 1.1.1.71, 1.1.1.1), encoded by EP46_09195 and EP46_04190 and EP46_03755. Rhea 25293; KEGG R00754; MetaNetX MNXR95725.
- H2O + NAD + Acetaldehyde => NADH + Acetate + 2 H+ in the cytosol. Acetaldehyde:NAD+ oxidoreductase (EC 1.2.1.3, 1.2.1.5), encoded by EP46_02745 and EP46_03065. Rhea 25297, 25295; KEGG R00710; MetaNetX MNXR95749.
- Glucose-1-phosphate <=> D-glucose-6-phosphate in the cytosol. alpha-D-Glucose 1-phosphate 1,6-phosphomutase (EC 5.4.2.5, 5.4.2.2), encoded by EP46_08925. Rhea 23539; KEGG R08639, R00959; MetaNetX MNXR140129, MNXR102528.
- D-Glucose <=> beta-D-Glucose in the cytosol. D-glucose 1-epimerase (EC 5.1.3.3), encoded by EP46_08700. KEGG R01602; MetaNetX MNXR107082, MNXR134274.
- ATP + beta-D-Glucose <=> ADP + H+ + beta-D-Glucose 6-phosphate in the cytosol. ATP:beta-D-glucose 6-phosphotransferase (EC 2.7.1.1, 2.7.1.2), encoded by EP46_01165. KEGG R01600; MetaNetX MNXR107081.

Subsystem: Glycolysis / Gluconeogenesis